Organism: Homo sapiens

Associated metabolites
PA(18:3(6Z,9Z,12Z)/20:4(5Z,8Z,11Z,14Z)-OH(16R)); PA(18:3(6Z,9Z,12Z)/20:4(5Z,8Z,11Z,14Z)-OH(17)); PA(18:3(6Z,9Z,12Z)/20:4(5Z,8Z,11Z,14Z)-OH(18R)); PA(18:3(6Z,9Z,12Z)/20:4(5Z,8Z,11Z,14Z)-OH(19S)); PA(18:3(6Z,9Z,12Z)/20:4(5Z,8Z,11Z,14Z)-OH(20)); PA(18:3(6Z,9Z,12Z)/20:4(6E,8Z,11Z,13E)-2OH(5S,15S)); PA(18:3(6Z,9Z,12Z)/20:4(6E,8Z,11Z,14Z)+=O(5)); PA(18:3(6Z,9Z,12Z)/20:4(6E,8Z,11Z,14Z)-OH(5S)); PA(18:3(6Z,9Z,12Z)/20:4(6Z,8E,10E,14Z)-2OH(5S,12R)); PA(18:3(6Z,9Z,12Z)/20:4(7E,9E,11Z,13E)-3OH(5S,6R,15S)); PA(18:3(6Z,9Z,12Z)/20:4(8Z,11Z,14Z,17Z)); PA(18:3(6Z,9Z,12Z)/20:4(8Z,11Z,14Z,17Z)-2OH(5S,6R)); PA(18:3(6Z,9Z,12Z)/20:5(5Z,8Z,10E,14Z,17Z)-OH(12)); PA(18:3(6Z,9Z,12Z)/20:5(5Z,8Z,11Z,14Z,16E)-OH(18)); PA(18:3(6Z,9Z,12Z)/20:5(5Z,8Z,11Z,14Z,16E)-OH(18R)); PA(18:3(6Z,9Z,12Z)/20:5(5Z,8Z,11Z,14Z,17Z)); PA(18:3(6Z,9Z,12Z)/20:5(6E,8Z,11Z,14Z,17Z)-OH(5)); PA(18:3(6Z,9Z,12Z)/20:5(7Z,9Z,11E,13E,17Z)-3OH(5,6,15)); PA(18:3(6Z,9Z,12Z)/22:0); PA(18:3(6Z,9Z,12Z)/22:1(13Z)); PA(18:3(6Z,9Z,12Z)/22:2(13Z,16Z)); PA(18:3(6Z,9Z,12Z)/22:4(7Z,10Z,13Z,16Z)); PA(18:3(6Z,9Z,12Z)/22:5(4Z,7Z,10Z,13Z,16Z)); PA(18:3(6Z,9Z,12Z)/22:5(4Z,7Z,10Z,13Z,19Z)-O(16,17)); PA(18:3(6Z,9Z,12Z)/22:5(7Z,10Z,13Z,16Z,19Z)); PA(18:3(6Z,9Z,12Z)/22:6(4Z,7Z,10Z,12E,16Z,19Z)-OH(14)); PA(18:3(6Z,9Z,12Z)/22:6(4Z,7Z,10Z,13E,15E,19Z)-OH(17)); PA(18:3(6Z,9Z,12Z)/22:6(4Z,7Z,10Z,13Z,16Z,19Z)); PA(18:3(6Z,9Z,12Z)/22:6(4Z,7Z,11E,13Z,15E,19Z)-2OH(10S,17)); PA(18:3(6Z,9Z,12Z)/22:6(4Z,8Z,10Z,13Z,16Z,19Z)-OH(7)); PA(18:3(6Z,9Z,12Z)/22:6(5Z,7Z,10Z,13Z,16Z,19Z)-OH(4)); PA(18:3(6Z,9Z,12Z)/22:6(5Z,8E,10Z,13Z,15E,19Z)-2OH(7S, 17S)); PA(18:3(6Z,9Z,12Z)/24:0); PA(18:3(6Z,9Z,12Z)/24:1(15Z)); PA(18:3(6Z,9Z,12Z)/5-iso PGF2VI); PA(18:3(6Z,9Z,12Z)/6 keto-PGF1alpha); PA(18:3(6Z,9Z,12Z)/LTE4); PA(18:3(6Z,9Z,12Z)/PGD1); PA(18:3(6Z,9Z,12Z)/PGD2); PA(18:3(6Z,9Z,12Z)/PGE1); PA(18:3(6Z,9Z,12Z)/PGE2); PA(18:3(6Z,9Z,12Z)/PGF1alpha); PA(18:3(6Z,9Z,12Z)/PGF2alpha); PA(18:3(6Z,9Z,12Z)/PGJ2); PA(18:3(6Z,9Z,12Z)/TXB2); PA(18:3(9,11,15)-OH(13)/10:0); PA(18:3(9,11,15)-OH(13)/12:0); PA(18:3(9,11,15)-OH(13)/13:0); PA(18:3(9,11,15)-OH(13)/14:0); PA(18:3(9,11,15)-OH(13)/14:1(9Z)); PA(18:3(9,11,15)-OH(13)/15:0); PA(18:3(9,11,15)-OH(13)/16:0); PA(18:3(9,11,15)-OH(13)/16:1(9Z)); PA(18:3(9,11,15)-OH(13)/17:0); PA(18:3(9,11,15)-OH(13)/18:0); PA(18:3(9,11,15)-OH(13)/18:1(11Z)); PA(18:3(9,11,15)-OH(13)/18:1(9Z)); PA(18:3(9,11,15)-OH(13)/18:2(9Z,11Z)); PA(18:3(9,11,15)-OH(13)/18:2(9Z,12Z)); PA(18:3(9,11,15)-OH(13)/18:3(6Z,9Z,12Z)); PA(18:3(9,11,15)-OH(13)/18:3(9Z,12Z,15Z)); PA(18:3(9,11,15)-OH(13)/18:4(6Z,9Z,12Z,15Z)); PA(18:3(9,11,15)-OH(13)/19:0); PA(18:3(9,11,15)-OH(13)/19:2(10Z,13Z)); PA(18:3(9,11,15)-OH(13)/20:0); PA(18:3(9,11,15)-OH(13)/20:1(11Z)); PA(18:3(9,11,15)-OH(13)/20:2(11Z,14Z)); PA(18:3(9,11,15)-OH(13)/20:3(5Z,8Z,11Z)); PA(18:3(9,11,15)-OH(13)/20:3(8Z,11Z,14Z)); PA(18:3(9,11,15)-OH(13)/20:4(5Z,8Z,11Z,14Z)); PA(18:3(9,11,15)-OH(13)/20:4(8Z,11Z,14Z,17Z)); PA(18:3(9,11,15)-OH(13)/20:5(5Z,8Z,11Z,14Z,17Z)); PA(18:3(9,11,15)-OH(13)/21:0); PA(18:3(9,11,15)-OH(13)/22:0); PA(18:3(9,11,15)-OH(13)/22:1(13Z)); PA(18:3(9,11,15)-OH(13)/22:2(13Z,16Z)); PA(18:3(9,11,15)-OH(13)/22:4(7Z,10Z,13Z,16Z)); PA(18:3(9,11,15)-OH(13)/22:5(4Z,7Z,10Z,13Z,16Z)); PA(18:3(9,11,15)-OH(13)/22:5(7Z,10Z,13Z,16Z,19Z)); PA(18:3(9,11,15)-OH(13)/22:6(4Z,7Z,10Z,13Z,16Z,19Z)); PA(18:3(9,11,15)-OH(13)/24:0); PA(18:3(9,11,15)-OH(13)/24:1(15Z)); PA(18:3(9,11,15)-OH(13)/2:0); PA(18:3(9,11,15)-OH(13)/8:0); PA(18:3(9,11,15)-OH(13)/a-13:0); PA(18:3(9,11,15)-OH(13)/a-15:0); PA(18:3(9,11,15)-OH(13)/a-17:0); PA(18:3(9,11,15)-OH(13)/a-21:0); PA(18:3(9,11,15)-OH(13)/a-25:0); PA(18:3(9,11,15)-OH(13)/i-12:0); PA(18:3(9,11,15)-OH(13)/i-13:0); PA(18:3(9,11,15)-OH(13)/i-14:0); PA(18:3(9,11,15)-OH(13)/i-15:0); PA(18:3(9,11,15)-OH(13)/i-16:0); PA(18:3(9,11,15)-OH(13)/i-17:0); PA(18:3(9,11,15)-OH(13)/i-18:0); PA(18:3(9,11,15)-OH(13)/i-19:0); PA(18:3(9,11,15)-OH(13)/i-20:0); PA(18:3(9,11,15)-OH(13)/i-21:0); PA(18:3(9,11,15)-OH(13)/i-22:0); PA(18:3(9,11,15)-OH(13)/i-24:0); PA(18:3(9,11,15)-OH(13)/P-16:0); PA(18:3(9Z,12Z,15Z)/14:0); PA(18:3(9Z,12Z,15Z)/14:1(9Z)); PA(18:3(9Z,12Z,15Z)/15:0); PA(18:3(9Z,12Z,15Z)/16:0); PA(18:3(9Z,12Z,15Z)/16:1(9Z)); PA(18:3(9Z,12Z,15Z)/18:0); PA(18:3(9Z,12Z,15Z)/18:1(11Z)); PA(18:3(9Z,12Z,15Z)/18:1(12Z)-2OH(9,10)); PA(18:3(9Z,12Z,15Z)/18:1(12Z)-O(9S,10R)); PA(18:3(9Z,12Z,15Z)/18:1(9Z)); PA(18:3(9Z,12Z,15Z)/18:1(9Z)-O(12,13)); PA(18:3(9Z,12Z,15Z)/18:2(10E,12Z)+=O(9)); PA(18:3(9Z,12Z,15Z)/18:2(9Z,11E)+=O(13)); PA(18:3(9Z,12Z,15Z)/18:2(9Z,12Z)); PA(18:3(9Z,12Z,15Z)/18:3(10,12,15)-OH(9)); PA(18:3(9Z,12Z,15Z)/18:3(6Z,9Z,12Z)); PA(18:3(9Z,12Z,15Z)/18:3(9,11,15)-OH(13)); PA(18:3(9Z,12Z,15Z)/18:3(9Z,12Z,15Z)); PA(18:3(9Z,12Z,15Z)/18:4(6Z,9Z,12Z,15Z)); PA(18:3(9Z,12Z,15Z)/20:0); PA(18:3(9Z,12Z,15Z)/20:1(11Z)); PA(18:3(9Z,12Z,15Z)/20:2(11Z,14Z)); PA(18:3(9Z,12Z,15Z)/20:3(5Z,11Z,14Z)-O(8,9)); PA(18:3(9Z,12Z,15Z)/20:3(5Z,8Z,11Z)); PA(18:3(9Z,12Z,15Z)/20:3(5Z,8Z,11Z)-O(14R,15S)); PA(18:3(9Z,12Z,15Z)/20:3(5Z,8Z,14Z)-O(11S,12R)); PA(18:3(9Z,12Z,15Z)/20:3(6,8,11)-OH(5)); PA(18:3(9Z,12Z,15Z)/20:3(8Z,11Z,14Z)); PA(18:3(9Z,12Z,15Z)/20:3(8Z,11Z,14Z)-2OH(5,6)); PA(18:3(9Z,12Z,15Z)/20:3(8Z,11Z,14Z)-O(5,6)); PA(18:3(9Z,12Z,15Z)/20:4(5E,8Z,12Z,14Z)-OH(11R)); PA(18:3(9Z,12Z,15Z)/20:4(5Z,7E,11Z,14Z)-OH(9)); PA(18:3(9Z,12Z,15Z)/20:4(5Z,8Z,10E,14Z)-OH(12S)); PA(18:3(9Z,12Z,15Z)/20:4(5Z,8Z,11Z,13E)+=O(15)); PA(18:3(9Z,12Z,15Z)/20:4(5Z,8Z,11Z,13E)-OH(15S)); PA(18:3(9Z,12Z,15Z)/20:4(5Z,8Z,11Z,14Z)); PA(18:3(9Z,12Z,15Z)/20:4(5Z,8Z,11Z,14Z)-OH(16R)); PA(18:3(9Z,12Z,15Z)/20:4(5Z,8Z,11Z,14Z)-OH(17)); PA(18:3(9Z,12Z,15Z)/20:4(5Z,8Z,11Z,14Z)-OH(18R)); PA(18:3(9Z,12Z,15Z)/20:4(5Z,8Z,11Z,14Z)-OH(19S)); PA(18:3(9Z,12Z,15Z)/20:4(5Z,8Z,11Z,14Z)-OH(20)); PA(18:3(9Z,12Z,15Z)/20:4(6E,8Z,11Z,13E)-2OH(5S,15S)); PA(18:3(9Z,12Z,15Z)/20:4(6E,8Z,11Z,14Z)+=O(5)); PA(18:3(9Z,12Z,15Z)/20:4(6E,8Z,11Z,14Z)-OH(5S)); PA(18:3(9Z,12Z,15Z)/20:4(6Z,8E,10E,14Z)-2OH(5S,12R)); PA(18:3(9Z,12Z,15Z)/20:4(7E,9E,11Z,13E)-3OH(5S,6R,15S)); PA(18:3(9Z,12Z,15Z)/20:4(8Z,11Z,14Z,17Z)); PA(18:3(9Z,12Z,15Z)/20:4(8Z,11Z,14Z,17Z)-2OH(5S,6R)); PA(18:3(9Z,12Z,15Z)/20:5(5Z,8Z,10E,14Z,17Z)-OH(12)); PA(18:3(9Z,12Z,15Z)/20:5(5Z,8Z,11Z,14Z,16E)-OH(18)); PA(18:3(9Z,12Z,15Z)/20:5(5Z,8Z,11Z,14Z,16E)-OH(18R)); PA(18:3(9Z,12Z,15Z)/20:5(5Z,8Z,11Z,14Z,17Z)); PA(18:3(9Z,12Z,15Z)/20:5(6E,8Z,11Z,14Z,17Z)-OH(5)); PA(18:3(9Z,12Z,15Z)/20:5(7Z,9Z,11E,13E,17Z)-3OH(5,6,15)); PA(18:3(9Z,12Z,15Z)/22:0); PA(18:3(9Z,12Z,15Z)/22:1(13Z)); PA(18:3(9Z,12Z,15Z)/22:2(13Z,16Z)); PA(18:3(9Z,12Z,15Z)/22:4(7Z,10Z,13Z,16Z)); PA(18:3(9Z,12Z,15Z)/22:5(4Z,7Z,10Z,13Z,16Z)); PA(18:3(9Z,12Z,15Z)/22:5(4Z,7Z,10Z,13Z,19Z)-O(16,17)); PA(18:3(9Z,12Z,15Z)/22:5(7Z,10Z,13Z,16Z,19Z)); PA(18:3(9Z,12Z,15Z)/22:6(4Z,7Z,10Z,12E,16Z,19Z)-OH(14)); PA(18:3(9Z,12Z,15Z)/22:6(4Z,7Z,10Z,13E,15E,19Z)-OH(17)); PA(18:3(9Z,12Z,15Z)/22:6(4Z,7Z,10Z,13Z,16Z,19Z)); PA(18:3(9Z,12Z,15Z)/22:6(4Z,7Z,11E,13Z,15E,19Z)-2OH(10S,17)); PA(18:3(9Z,12Z,15Z)/22:6(4Z,8Z,10Z,13Z,16Z,19Z)-OH(7)); PA(18:3(9Z,12Z,15Z)/22:6(5Z,7Z,10Z,13Z,16Z,19Z)-OH(4)); PA(18:3(9Z,12Z,15Z)/22:6(5Z,8E,10Z,13Z,15E,19Z)-2OH(7S, 17S)); PA(18:3(9Z,12Z,15Z)/24:0); PA(18:3(9Z,12Z,15Z)/24:1(15Z)); PA(18:3(9Z,12Z,15Z)/5-iso PGF2VI); PA(18:3(9Z,12Z,15Z)/6 keto-PGF1alpha); PA(18:3(9Z,12Z,15Z)/LTE4); PA(18:3(9Z,12Z,15Z)/PGD1); PA(18:3(9Z,12Z,15Z)/PGD2); PA(18:3(9Z,12Z,15Z)/PGE1); PA(18:3(9Z,12Z,15Z)/PGE2); PA(18:3(9Z,12Z,15Z)/PGF1alpha); PA(18:3(9Z,12Z,15Z)/PGF2alpha); PA(18:3(9Z,12Z,15Z)/PGJ2); PA(18:3(9Z,12Z,15Z)/TXB2); PA(18:4(6Z,9Z,12Z,15Z)/14:0); PA(18:4(6Z,9Z,12Z,15Z)/14:1(9Z)); PA(18:4(6Z,9Z,12Z,15Z)/15:0); PA(18:4(6Z,9Z,12Z,15Z)/16:0); PA(18:4(6Z,9Z,12Z,15Z)/16:1(9Z)); PA(18:4(6Z,9Z,12Z,15Z)/18:0); PA(18:4(6Z,9Z,12Z,15Z)/18:1(11Z)); PA(18:4(6Z,9Z,12Z,15Z)/18:1(12Z)-2OH(9,10)); PA(18:4(6Z,9Z,12Z,15Z)/18:1(12Z)-O(9S,10R)); PA(18:4(6Z,9Z,12Z,15Z)/18:1(9Z)); PA(18:4(6Z,9Z,12Z,15Z)/18:1(9Z)-O(12,13)); PA(18:4(6Z,9Z,12Z,15Z)/18:2(10E,12Z)+=O(9)); PA(18:4(6Z,9Z,12Z,15Z)/18:2(9Z,11E)+=O(13)); PA(18:4(6Z,9Z,12Z,15Z)/18:2(9Z,12Z)); PA(18:4(6Z,9Z,12Z,15Z)/18:3(10,12,15)-OH(9)); PA(18:4(6Z,9Z,12Z,15Z)/18:3(6Z,9Z,12Z)); PA(18:4(6Z,9Z,12Z,15Z)/18:3(9,11,15)-OH(13)); PA(18:4(6Z,9Z,12Z,15Z)/18:3(9Z,12Z,15Z)); PA(18:4(6Z,9Z,12Z,15Z)/18:4(6Z,9Z,12Z,15Z)); PA(18:4(6Z,9Z,12Z,15Z)/20:0); PA(18:4(6Z,9Z,12Z,15Z)/20:1(11Z)); PA(18:4(6Z,9Z,12Z,15Z)/20:2(11Z,14Z)); PA(18:4(6Z,9Z,12Z,15Z)/20:3(5Z,11Z,14Z)-O(8,9)); PA(18:4(6Z,9Z,12Z,15Z)/20:3(5Z,8Z,11Z)); PA(18:4(6Z,9Z,12Z,15Z)/20:3(5Z,8Z,11Z)-O(14R,15S)); PA(18:4(6Z,9Z,12Z,15Z)/20:3(5Z,8Z,14Z)-O(11S,12R)); PA(18:4(6Z,9Z,12Z,15Z)/20:3(6,8,11)-OH(5)); PA(18:4(6Z,9Z,12Z,15Z)/20:3(8Z,11Z,14Z)); PA(18:4(6Z,9Z,12Z,15Z)/20:3(8Z,11Z,14Z)-2OH(5,6)); PA(18:4(6Z,9Z,12Z,15Z)/20:3(8Z,11Z,14Z)-O(5,6)); PA(18:4(6Z,9Z,12Z,15Z)/20:4(5E,8Z,12Z,14Z)-OH(11R)); PA(18:4(6Z,9Z,12Z,15Z)/20:4(5Z,7E,11Z,14Z)-OH(9)); PA(18:4(6Z,9Z,12Z,15Z)/20:4(5Z,8Z,10E,14Z)-OH(12S)); PA(18:4(6Z,9Z,12Z,15Z)/20:4(5Z,8Z,11Z,13E)+=O(15)); PA(18:4(6Z,9Z,12Z,15Z)/20:4(5Z,8Z,11Z,13E)-OH(15S)); PA(18:4(6Z,9Z,12Z,15Z)/20:4(5Z,8Z,11Z,14Z)); PA(18:4(6Z,9Z,12Z,15Z)/20:4(5Z,8Z,11Z,14Z)-OH(16R)); PA(18:4(6Z,9Z,12Z,15Z)/20:4(5Z,8Z,11Z,14Z)-OH(17)); PA(18:4(6Z,9Z,12Z,15Z)/20:4(5Z,8Z,11Z,14Z)-OH(18R)); PA(18:4(6Z,9Z,12Z,15Z)/20:4(5Z,8Z,11Z,14Z)-OH(19S)); PA(18:4(6Z,9Z,12Z,15Z)/20:4(5Z,8Z,11Z,14Z)-OH(20)); PA(18:4(6Z,9Z,12Z,15Z)/20:4(6E,8Z,11Z,13E)-2OH(5S,15S)); PA(18:4(6Z,9Z,12Z,15Z)/20:4(6E,8Z,11Z,14Z)+=O(5)); PA(18:4(6Z,9Z,12Z,15Z)/20:4(6E,8Z,11Z,14Z)-OH(5S)); PA(18:4(6Z,9Z,12Z,15Z)/20:4(6Z,8E,10E,14Z)-2OH(5S,12R)); PA(18:4(6Z,9Z,12Z,15Z)/20:4(7E,9E,11Z,13E)-3OH(5S,6R,15S)); PA(18:4(6Z,9Z,12Z,15Z)/20:4(8Z,11Z,14Z,17Z)); PA(18:4(6Z,9Z,12Z,15Z)/20:4(8Z,11Z,14Z,17Z)-2OH(5S,6R)); PA(18:4(6Z,9Z,12Z,15Z)/20:5(5Z,8Z,10E,14Z,17Z)-OH(12)); PA(18:4(6Z,9Z,12Z,15Z)/20:5(5Z,8Z,11Z,14Z,16E)-OH(18)); PA(18:4(6Z,9Z,12Z,15Z)/20:5(5Z,8Z,11Z,14Z,16E)-OH(18R)); PA(18:4(6Z,9Z,12Z,15Z)/20:5(5Z,8Z,11Z,14Z,17Z)); PA(18:4(6Z,9Z,12Z,15Z)/20:5(6E,8Z,11Z,14Z,17Z)-OH(5)); PA(18:4(6Z,9Z,12Z,15Z)/20:5(7Z,9Z,11E,13E,17Z)-3OH(5,6,15)); PA(18:4(6Z,9Z,12Z,15Z)/22:0); PA(18:4(6Z,9Z,12Z,15Z)/22:1(13Z)); PA(18:4(6Z,9Z,12Z,15Z)/22:2(13Z,16Z)); PA(18:4(6Z,9Z,12Z,15Z)/22:4(7Z,10Z,13Z,16Z)); PA(18:4(6Z,9Z,12Z,15Z)/22:5(4Z,7Z,10Z,13Z,16Z)); PA(18:4(6Z,9Z,12Z,15Z)/22:5(4Z,7Z,10Z,13Z,19Z)-O(16,17)); PA(18:4(6Z,9Z,12Z,15Z)/22:5(7Z,10Z,13Z,16Z,19Z)); PA(18:4(6Z,9Z,12Z,15Z)/22:6(4Z,7Z,10Z,12E,16Z,19Z)-OH(14)); PA(18:4(6Z,9Z,12Z,15Z)/22:6(4Z,7Z,10Z,13E,15E,19Z)-OH(17)); PA(18:4(6Z,9Z,12Z,15Z)/22:6(4Z,7Z,10Z,13Z,16Z,19Z)); PA(18:4(6Z,9Z,12Z,15Z)/22:6(4Z,7Z,11E,13Z,15E,19Z)-2OH(10S,17)); PA(18:4(6Z,9Z,12Z,15Z)/22:6(4Z,8Z,10Z,13Z,16Z,19Z)-OH(7)); PA(18:4(6Z,9Z,12Z,15Z)/22:6(5Z,7Z,10Z,13Z,16Z,19Z)-OH(4)); PA(18:4(6Z,9Z,12Z,15Z)/22:6(5Z,8E,10Z,13Z,15E,19Z)-2OH(7S, 17S)); PA(18:4(6Z,9Z,12Z,15Z)/24:0); PA(18:4(6Z,9Z,12Z,15Z)/24:1(15Z)); PA(18:4(6Z,9Z,12Z,15Z)/5-iso PGF2VI); PA(18:4(6Z,9Z,12Z,15Z)/6 keto-PGF1alpha); PA(18:4(6Z,9Z,12Z,15Z)/LTE4); PA(18:4(6Z,9Z,12Z,15Z)/PGD1); PA(18:4(6Z,9Z,12Z,15Z)/PGD2); PA(18:4(6Z,9Z,12Z,15Z)/PGE1); PA(18:4(6Z,9Z,12Z,15Z)/PGE2); PA(18:4(6Z,9Z,12Z,15Z)/PGF1alpha); PA(18:4(6Z,9Z,12Z,15Z)/PGF2alpha); PA(18:4(6Z,9Z,12Z,15Z)/PGJ2); PA(18:4(6Z,9Z,12Z,15Z)/TXB2); PA(19:0/18:1(12Z)-2OH(9,10)); PA(19:0/18:1(12Z)-O(9S,10R)); PA(19:0/18:1(9Z)-O(12,13)); PA(19:0/18:2(10E,12Z)+=O(9)); PA(19:0/18:2(9Z,11E)+=O(13)); PA(19:0/18:3(10,12,15)-OH(9)); PA(19:0/18:3(9,11,15)-OH(13)); PA(19:0/19:0); PA(19:0/20:0); PA(19:0/20:3(5Z,11Z,14Z)-O(8,9)); PA(19:0/20:3(5Z,8Z,11Z)-O(14R,15S)); PA(19:0/20:3(5Z,8Z,14Z)-O(11S,12R)); PA(19:0/20:3(6,8,11)-OH(5)); PA(19:0/20:3(8Z,11Z,14Z)-2OH(5,6)); PA(19:0/20:3(8Z,11Z,14Z)-O(5,6)); PA(19:0/20:4(5E,8Z,12Z,14Z)-OH(11R)); PA(19:0/20:4(5Z,7E,11Z,14Z)-OH(9)); PA(19:0/20:4(5Z,8Z,10E,14Z)-OH(12S)); PA(19:0/20:4(5Z,8Z,11Z,13E)+=O(15)); PA(19:0/20:4(5Z,8Z,11Z,13E)-OH(15S)); PA(19:0/20:4(5Z,8Z,11Z,14Z)-OH(16R)); PA(19:0/20:4(5Z,8Z,11Z,14Z)-OH(17)); PA(19:0/20:4(5Z,8Z,11Z,14Z)-OH(18R)); PA(19:0/20:4(5Z,8Z,11Z,14Z)-OH(19S)); PA(19:0/20:4(5Z,8Z,11Z,14Z)-OH(20)); PA(19:0/20:4(6E,8Z,11Z,13E)-2OH(5S,15S)); PA(19:0/20:4(6E,8Z,11Z,14Z)+=O(5)); PA(19:0/20:4(6E,8Z,11Z,14Z)-OH(5S)); PA(19:0/20:4(6Z,8E,10E,14Z)-2OH(5S,12R)); PA(19:0/20:4(7E,9E,11Z,13E)-3OH(5S,6R,15S)); PA(19:0/20:4(8Z,11Z,14Z,17Z)-2OH(5S,6R)); PA(19:0/20:5(5Z,8Z,10E,14Z,17Z)-OH(12)); PA(19:0/20:5(5Z,8Z,11Z,14Z,16E)-OH(18)); PA(19:0/20:5(5Z,8Z,11Z,14Z,16E)-OH(18R)); PA(19:0/20:5(6E,8Z,11Z,14Z,17Z)-OH(5)); PA(19:0/20:5(7Z,9Z,11E,13E,17Z)-3OH(5,6,15)); PA(19:0/21:0); PA(19:0/22:0); PA(19:0/22:5(4Z,7Z,10Z,13Z,19Z)-O(16,17)); PA(19:0/22:6(4Z,7Z,10Z,12E,16Z,19Z)-OH(14)); PA(19:0/22:6(4Z,7Z,10Z,13E,15E,19Z)-OH(17)); PA(19:0/22:6(4Z,7Z,11E,13Z,15E,19Z)-2OH(10S,17)); PA(19:0/22:6(4Z,8Z,10Z,13Z,16Z,19Z)-OH(7)); PA(19:0/22:6(5Z,7Z,10Z,13Z,16Z,19Z)-OH(4)); PA(19:0/22:6(5Z,8E,10Z,13Z,15E,19Z)-2OH(7S, 17S)); PA(19:0/5-iso PGF2VI); PA(19:0/6 keto-PGF1alpha); PA(19:0/a-21:0); PA(19:0/a-25:0); PA(19:0/i-20:0); PA(19:0/i-21:0); PA(19:0/i-22:0); PA(19:0/i-24:0); PA(19:0/LTE4); PA(19:0/PGD1); PA(19:0/PGD2); PA(19:0/PGE1); PA(19:0/PGE2); PA(19:0/PGF1alpha); PA(19:0/PGF2alpha); PA(19:0/PGJ2); PA(19:0/TXB2); PA(19:2(10Z,13Z)/18:1(12Z)-2OH(9,10)); PA(19:2(10Z,13Z)/18:1(12Z)-O(9S,10R)); PA(19:2(10Z,13Z)/18:1(9Z)-O(12,13)); PA(19:2(10Z,13Z)/18:2(10E,12Z)+=O(9)); PA(19:2(10Z,13Z)/18:2(9Z,11E)+=O(13)); PA(19:2(10Z,13Z)/18:3(10,12,15)-OH(9)); PA(19:2(10Z,13Z)/18:3(9,11,15)-OH(13)); PA(19:2(10Z,13Z)/20:3(5Z,11Z,14Z)-O(8,9)); PA(19:2(10Z,13Z)/20:3(5Z,8Z,11Z)-O(14R,15S)); PA(19:2(10Z,13Z)/20:3(5Z,8Z,14Z)-O(11S,12R)); PA(19:2(10Z,13Z)/20:3(6,8,11)-OH(5)); PA(19:2(10Z,13Z)/20:3(8Z,11Z,14Z)-2OH(5,6)); PA(19:2(10Z,13Z)/20:3(8Z,11Z,14Z)-O(5,6)); PA(19:2(10Z,13Z)/20:4(5E,8Z,12Z,14Z)-OH(11R)); PA(19:2(10Z,13Z)/20:4(5Z,7E,11Z,14Z)-OH(9)); PA(19:2(10Z,13Z)/20:4(5Z,8Z,10E,14Z)-OH(12S)); PA(19:2(10Z,13Z)/20:4(5Z,8Z,11Z,13E)+=O(15)); PA(19:2(10Z,13Z)/20:4(5Z,8Z,11Z,13E)-OH(15S)); PA(19:2(10Z,13Z)/20:4(5Z,8Z,11Z,14Z)-OH(16R)); PA(19:2(10Z,13Z)/20:4(5Z,8Z,11Z,14Z)-OH(17)); PA(19:2(10Z,13Z)/20:4(5Z,8Z,11Z,14Z)-OH(18R)); PA(19:2(10Z,13Z)/20:4(5Z,8Z,11Z,14Z)-OH(19S)); PA(19:2(10Z,13Z)/20:4(5Z,8Z,11Z,14Z)-OH(20)); PA(19:2(10Z,13Z)/20:4(6E,8Z,11Z,13E)-2OH(5S,15S)); PA(19:2(10Z,13Z)/20:4(6E,8Z,11Z,14Z)+=O(5)); PA(19:2(10Z,13Z)/20:4(6E,8Z,11Z,14Z)-OH(5S)); PA(19:2(10Z,13Z)/20:4(6Z,8E,10E,14Z)-2OH(5S,12R)); PA(19:2(10Z,13Z)/20:4(7E,9E,11Z,13E)-3OH(5S,6R,15S)); PA(19:2(10Z,13Z)/20:4(8Z,11Z,14Z,17Z)-2OH(5S,6R)); PA(19:2(10Z,13Z)/20:5(5Z,8Z,10E,14Z,17Z)-OH(12)); PA(19:2(10Z,13Z)/20:5(5Z,8Z,11Z,14Z,16E)-OH(18)); PA(19:2(10Z,13Z)/20:5(5Z,8Z,11Z,14Z,16E)-OH(18R)); PA(19:2(10Z,13Z)/20:5(6E,8Z,11Z,14Z,17Z)-OH(5)); PA(19:2(10Z,13Z)/20:5(7Z,9Z,11E,13E,17Z)-3OH(5,6,15)); PA(19:2(10Z,13Z)/22:5(4Z,7Z,10Z,13Z,19Z)-O(16,17)); PA(19:2(10Z,13Z)/22:6(4Z,7Z,10Z,12E,16Z,19Z)-OH(14)); PA(19:2(10Z,13Z)/22:6(4Z,7Z,10Z,13E,15E,19Z)-OH(17)); PA(19:2(10Z,13Z)/22:6(4Z,7Z,11E,13Z,15E,19Z)-2OH(10S,17)); PA(19:2(10Z,13Z)/22:6(4Z,8Z,10Z,13Z,16Z,19Z)-OH(7)); PA(19:2(10Z,13Z)/22:6(5Z,7Z,10Z,13Z,16Z,19Z)-OH(4)); PA(19:2(10Z,13Z)/22:6(5Z,8E,10Z,13Z,15E,19Z)-2OH(7S, 17S)); PA(19:2(10Z,13Z)/5-iso PGF2VI); PA(19:2(10Z,13Z)/6 keto-PGF1alpha); PA(19:2(10Z,13Z)/LTE4); PA(19:2(10Z,13Z)/PGD1); PA(19:2(10Z,13Z)/PGD2); PA(19:2(10Z,13Z)/PGE1); PA(19:2(10Z,13Z)/PGE2); PA(19:2(10Z,13Z)/PGF1alpha); PA(19:2(10Z,13Z)/PGF2alpha); PA(19:2(10Z,13Z)/PGJ2); PA(19:2(10Z,13Z)/TXB2); PA(20:0/10:0); PA(20:0/12:0); PA(20:0/13:0); PA(20:0/14:0); PA(20:0/14:1(9Z)); PA(20:0/15:0); PA(20:0/16:0); PA(20:0/16:1(9Z)); PA(20:0/17:0); PA(20:0/18:0); PA(20:0/18:1(11Z)); PA(20:0/18:1(12Z)-2OH(9,10)); PA(20:0/18:1(12Z)-O(9S,10R)); PA(20:0/18:1(9Z)); PA(20:0/18:1(9Z)-O(12,13)); PA(20:0/18:2(10E,12Z)+=O(9)); PA(20:0/18:2(9Z,11E)+=O(13)); PA(20:0/18:2(9Z,12Z)); PA(20:0/18:3(10,12,15)-OH(9)); PA(20:0/18:3(6Z,9Z,12Z)); PA(20:0/18:3(9,11,15)-OH(13)); PA(20:0/18:3(9Z,12Z,15Z)); PA(20:0/18:4(6Z,9Z,12Z,15Z)); PA(20:0/19:0); PA(20:0/20:0); PA(20:0/20:1(11Z)); PA(20:0/20:2(11Z,14Z)); PA(20:0/20:3(5Z,11Z,14Z)-O(8,9)); PA(20:0/20:3(5Z,8Z,11Z)); PA(20:0/20:3(5Z,8Z,11Z)-O(14R,15S)); PA(20:0/20:3(5Z,8Z,14Z)-O(11S,12R)); PA(20:0/20:3(6,8,11)-OH(5)); PA(20:0/20:3(8Z,11Z,14Z)); PA(20:0/20:3(8Z,11Z,14Z)-2OH(5,6)); PA(20:0/20:3(8Z,11Z,14Z)-O(5,6)); PA(20:0/20:4(5E,8Z,12Z,14Z)-OH(11R)); PA(20:0/20:4(5Z,7E,11Z,14Z)-OH(9)); PA(20:0/20:4(5Z,8Z,10E,14Z)-OH(12S)); PA(20:0/20:4(5Z,8Z,11Z,13E)+=O(15)); PA(20:0/20:4(5Z,8Z,11Z,13E)-OH(15S)); PA(20:0/20:4(5Z,8Z,11Z,14Z)); PA(20:0/20:4(5Z,8Z,11Z,14Z)-OH(16R)); PA(20:0/20:4(5Z,8Z,11Z,14Z)-OH(17)); PA(20:0/20:4(5Z,8Z,11Z,14Z)-OH(18R)); PA(20:0/20:4(5Z,8Z,11Z,14Z)-OH(19S)); PA(20:0/20:4(5Z,8Z,11Z,14Z)-OH(20)); PA(20:0/20:4(6E,8Z,11Z,13E)-2OH(5S,15S)); PA(20:0/20:4(6E,8Z,11Z,14Z)+=O(5)); PA(20:0/20:4(6E,8Z,11Z,14Z)-OH(5S)); PA(20:0/20:4(6Z,8E,10E,14Z)-2OH(5S,12R)); PA(20:0/20:4(7E,9E,11Z,13E)-3OH(5S,6R,15S)); PA(20:0/20:4(8Z,11Z,14Z,17Z)); PA(20:0/20:4(8Z,11Z,14Z,17Z)-2OH(5S,6R)); PA(20:0/20:5(5Z,8Z,10E,14Z,17Z)-OH(12)); PA(20:0/20:5(5Z,8Z,11Z,14Z,16E)-OH(18)); PA(20:0/20:5(5Z,8Z,11Z,14Z,16E)-OH(18R)); PA(20:0/20:5(5Z,8Z,11Z,14Z,17Z)); PA(20:0/20:5(6E,8Z,11Z,14Z,17Z)-OH(5)); PA(20:0/20:5(7Z,9Z,11E,13E,17Z)-3OH(5,6,15)); PA(20:0/21:0); PA(20:0/22:0); PA(20:0/22:1(13Z)); PA(20:0/22:2(13Z,16Z)); PA(20:0/22:4(7Z,10Z,13Z,16Z)); PA(20:0/22:5(4Z,7Z,10Z,13Z,16Z)); PA(20:0/22:5(4Z,7Z,10Z,13Z,19Z)-O(16,17)); PA(20:0/22:5(7Z,10Z,13Z,16Z,19Z)); PA(20:0/22:6(4Z,7Z,10Z,12E,16Z,19Z)-OH(14)); PA(20:0/22:6(4Z,7Z,10Z,13E,15E,19Z)-OH(17)); PA(20:0/22:6(4Z,7Z,10Z,13Z,16Z,19Z)); PA(20:0/22:6(4Z,7Z,11E,13Z,15E,19Z)-2OH(10S,17)); PA(20:0/22:6(4Z,8Z,10Z,13Z,16Z,19Z)-OH(7)); PA(20:0/22:6(5Z,7Z,10Z,13Z,16Z,19Z)-OH(4)); PA(20:0/22:6(5Z,8E,10Z,13Z,15E,19Z)-2OH(7S, 17S)); PA(20:0/24:0); PA(20:0/24:1(15Z)); PA(20:0/5-iso PGF2VI); PA(20:0/6 keto-PGF1alpha); PA(20:0/8:0); PA(20:0/a-13:0); PA(20:0/a-15:0); PA(20:0/a-17:0); PA(20:0/a-21:0); PA(20:0/a-25:0); PA(20:0/i-12:0); PA(20:0/i-13:0); PA(20:0/i-14:0); PA(20:0/i-15:0); PA(20:0/i-16:0); PA(20:0/i-17:0); PA(20:0/i-18:0); PA(20:0/i-19:0); PA(20:0/i-20:0); PA(20:0/i-21:0); PA(20:0/i-22:0); PA(20:0/i-24:0); PA(20:0/LTE4); PA(20:0/PGD1); PA(20:0/PGD2); PA(20:0/PGE1); PA(20:0/PGE2); PA(20:0/PGF1alpha); PA(20:0/PGF2alpha); PA(20:0/PGJ2); PA(20:0/TXB2); PA(20:1(11Z)/14:0); PA(20:1(11Z)/14:1(9Z)); PA(20:1(11Z)/15:0); PA(20:1(11Z)/16:0); PA(20:1(11Z)/16:1(9Z)); PA(20:1(11Z)/18:0); PA(20:1(11Z)/18:1(11Z)); PA(20:1(11Z)/18:1(12Z)-2OH(9,10)); PA(20:1(11Z)/18:1(12Z)-O(9S,10R)); PA(20:1(11Z)/18:1(9Z)); PA(20:1(11Z)/18:1(9Z)-O(12,13)); PA(20:1(11Z)/18:2(10E,12Z)+=O(9)); PA(20:1(11Z)/18:2(9Z,11E)+=O(13)); PA(20:1(11Z)/18:2(9Z,12Z)); PA(20:1(11Z)/18:3(10,12,15)-OH(9)); PA(20:1(11Z)/18:3(6Z,9Z,12Z)); PA(20:1(11Z)/18:3(9,11,15)-OH(13)); PA(20:1(11Z)/18:3(9Z,12Z,15Z)); PA(20:1(11Z)/18:4(6Z,9Z,12Z,15Z)); PA(20:1(11Z)/20:0); PA(20:1(11Z)/20:1(11Z)); PA(20:1(11Z)/20:2(11Z,14Z)); PA(20:1(11Z)/20:3(5Z,11Z,14Z)-O(8,9)); PA(20:1(11Z)/20:3(5Z,8Z,11Z)); PA(20:1(11Z)/20:3(5Z,8Z,11Z)-O(14R,15S)); PA(20:1(11Z)/20:3(5Z,8Z,14Z)-O(11S,12R)); PA(20:1(11Z)/20:3(6,8,11)-OH(5)); PA(20:1(11Z)/20:3(8Z,11Z,14Z)); PA(20:1(11Z)/20:3(8Z,11Z,14Z)-2OH(5,6)); PA(20:1(11Z)/20:3(8Z,11Z,14Z)-O(5,6)); PA(20:1(11Z)/20:4(5E,8Z,12Z,14Z)-OH(11R)); PA(20:1(11Z)/20:4(5Z,7E,11Z,14Z)-OH(9)); PA(20:1(11Z)/20:4(5Z,8Z,10E,14Z)-OH(12S)); PA(20:1(11Z)/20:4(5Z,8Z,11Z,13E)+=O(15)); PA(20:1(11Z)/20:4(5Z,8Z,11Z,13E)-OH(15S)); PA(20:1(11Z)/20:4(5Z,8Z,11Z,14Z)); PA(20:1(11Z)/20:4(5Z,8Z,11Z,14Z)-OH(16R)); PA(20:1(11Z)/20:4(5Z,8Z,11Z,14Z)-OH(17)); PA(20:1(11Z)/20:4(5Z,8Z,11Z,14Z)-OH(18R)); PA(20:1(11Z)/20:4(5Z,8Z,11Z,14Z)-OH(19S)); PA(20:1(11Z)/20:4(5Z,8Z,11Z,14Z)-OH(20)); PA(20:1(11Z)/20:4(6E,8Z,11Z,13E)-2OH(5S,15S)); PA(20:1(11Z)/20:4(6E,8Z,11Z,14Z)+=O(5)); PA(20:1(11Z)/20:4(6E,8Z,11Z,14Z)-OH(5S)); PA(20:1(11Z)/20:4(6Z,8E,10E,14Z)-2OH(5S,12R)); PA(20:1(11Z)/20:4(7E,9E,11Z,13E)-3OH(5S,6R,15S)); PA(20:1(11Z)/20:4(8Z,11Z,14Z,17Z)); PA(20:1(11Z)/20:4(8Z,11Z,14Z,17Z)-2OH(5S,6R)); PA(20:1(11Z)/20:5(5Z,8Z,10E,14Z,17Z)-OH(12)); PA(20:1(11Z)/20:5(5Z,8Z,11Z,14Z,16E)-OH(18)); PA(20:1(11Z)/20:5(5Z,8Z,11Z,14Z,16E)-OH(18R)); PA(20:1(11Z)/20:5(5Z,8Z,11Z,14Z,17Z)); PA(20:1(11Z)/20:5(6E,8Z,11Z,14Z,17Z)-OH(5)); PA(20:1(11Z)/20:5(7Z,9Z,11E,13E,17Z)-3OH(5,6,15)); PA(20:1(11Z)/22:0); PA(20:1(11Z)/22:1(13Z)); PA(20:1(11Z)/22:2(13Z,16Z)); PA(20:1(11Z)/22:4(7Z,10Z,13Z,16Z)); PA(20:1(11Z)/22:5(4Z,7Z,10Z,13Z,16Z)); PA(20:1(11Z)/22:5(4Z,7Z,10Z,13Z,19Z)-O(16,17)); PA(20:1(11Z)/22:5(7Z,10Z,13Z,16Z,19Z)); PA(20:1(11Z)/22:6(4Z,7Z,10Z,12E,16Z,19Z)-OH(14)); PA(20:1(11Z)/22:6(4Z,7Z,10Z,13E,15E,19Z)-OH(17)); PA(20:1(11Z)/22:6(4Z,7Z,10Z,13Z,16Z,19Z)); PA(20:1(11Z)/22:6(4Z,7Z,11E,13Z,15E,19Z)-2OH(10S,17)); PA(20:1(11Z)/22:6(4Z,8Z,10Z,13Z,16Z,19Z)-OH(7)); PA(20:1(11Z)/22:6(5Z,7Z,10Z,13Z,16Z,19Z)-OH(4)); PA(20:1(11Z)/22:6(5Z,8E,10Z,13Z,15E,19Z)-2OH(7S, 17S)); PA(20:1(11Z)/24:0); PA(20:1(11Z)/24:1(15Z)); PA(20:1(11Z)/5-iso PGF2VI); PA(20:1(11Z)/6 keto-PGF1alpha); PA(20:1(11Z)/LTE4); PA(20:1(11Z)/PGD1); PA(20:1(11Z)/PGD2); PA(20:1(11Z)/PGE1); PA(20:1(11Z)/PGE2); PA(20:1(11Z)/PGF1alpha); PA(20:1(11Z)/PGF2alpha); PA(20:1(11Z)/PGJ2); PA(20:1(11Z)/TXB2); PA(20:2(11Z,14Z)/14:0); PA(20:2(11Z,14Z)/14:1(9Z)); PA(20:2(11Z,14Z)/15:0); PA(20:2(11Z,14Z)/16:0); PA(20:2(11Z,14Z)/16:1(9Z)); PA(20:2(11Z,14Z)/18:0); PA(20:2(11Z,14Z)/18:1(11Z)); PA(20:2(11Z,14Z)/18:1(12Z)-2OH(9,10)); PA(20:2(11Z,14Z)/18:1(12Z)-O(9S,10R)); PA(20:2(11Z,14Z)/18:1(9Z)); PA(20:2(11Z,14Z)/18:1(9Z)-O(12,13)); PA(20:2(11Z,14Z)/18:2(10E,12Z)+=O(9)); PA(20:2(11Z,14Z)/18:2(9Z,11E)+=O(13)); PA(20:2(11Z,14Z)/18:2(9Z,12Z)); PA(20:2(11Z,14Z)/18:3(10,12,15)-OH(9)); PA(20:2(11Z,14Z)/18:3(6Z,9Z,12Z)); PA(20:2(11Z,14Z)/18:3(9,11,15)-OH(13)); PA(20:2(11Z,14Z)/18:3(9Z,12Z,15Z)); PA(20:2(11Z,14Z)/18:4(6Z,9Z,12Z,15Z)); PA(20:2(11Z,14Z)/20:0); PA(20:2(11Z,14Z)/20:1(11Z)); PA(20:2(11Z,14Z)/20:2(11Z,14Z)); PA(20:2(11Z,14Z)/20:3(5Z,11Z,14Z)-O(8,9)); PA(20:2(11Z,14Z)/20:3(5Z,8Z,11Z)); PA(20:2(11Z,14Z)/20:3(5Z,8Z,11Z)-O(14R,15S)); PA(20:2(11Z,14Z)/20:3(5Z,8Z,14Z)-O(11S,12R)); PA(20:2(11Z,14Z)/20:3(6,8,11)-OH(5)); PA(20:2(11Z,14Z)/20:3(8Z,11Z,14Z)); PA(20:2(11Z,14Z)/20:3(8Z,11Z,14Z)-2OH(5,6)); PA(20:2(11Z,14Z)/20:3(8Z,11Z,14Z)-O(5,6)); PA(20:2(11Z,14Z)/20:4(5E,8Z,12Z,14Z)-OH(11R)); PA(20:2(11Z,14Z)/20:4(5Z,7E,11Z,14Z)-OH(9)); PA(20:2(11Z,14Z)/20:4(5Z,8Z,10E,14Z)-OH(12S)); PA(20:2(11Z,14Z)/20:4(5Z,8Z,11Z,13E)+=O(15)); PA(20:2(11Z,14Z)/20:4(5Z,8Z,11Z,13E)-OH(15S)); PA(20:2(11Z,14Z)/20:4(5Z,8Z,11Z,14Z)); PA(20:2(11Z,14Z)/20:4(5Z,8Z,11Z,14Z)-OH(16R)); PA(20:2(11Z,14Z)/20:4(5Z,8Z,11Z,14Z)-OH(17)); PA(20:2(11Z,14Z)/20:4(5Z,8Z,11Z,14Z)-OH(18R)); PA(20:2(11Z,14Z)/20:4(5Z,8Z,11Z,14Z)-OH(19S)); PA(20:2(11Z,14Z)/20:4(5Z,8Z,11Z,14Z)-OH(20)); PA(20:2(11Z,14Z)/20:4(6E,8Z,11Z,13E)-2OH(5S,15S)); PA(20:2(11Z,14Z)/20:4(6E,8Z,11Z,14Z)+=O(5)); PA(20:2(11Z,14Z)/20:4(6E,8Z,11Z,14Z)-OH(5S)); PA(20:2(11Z,14Z)/20:4(6Z,8E,10E,14Z)-2OH(5S,12R)); PA(20:2(11Z,14Z)/20:4(7E,9E,11Z,13E)-3OH(5S,6R,15S)); PA(20:2(11Z,14Z)/20:4(8Z,11Z,14Z,17Z)); PA(20:2(11Z,14Z)/20:4(8Z,11Z,14Z,17Z)-2OH(5S,6R)); PA(20:2(11Z,14Z)/20:5(5Z,8Z,10E,14Z,17Z)-OH(12)); PA(20:2(11Z,14Z)/20:5(5Z,8Z,11Z,14Z,16E)-OH(18)); PA(20:2(11Z,14Z)/20:5(5Z,8Z,11Z,14Z,16E)-OH(18R)); PA(20:2(11Z,14Z)/20:5(5Z,8Z,11Z,14Z,17Z)); PA(20:2(11Z,14Z)/20:5(6E,8Z,11Z,14Z,17Z)-OH(5)); PA(20:2(11Z,14Z)/20:5(7Z,9Z,11E,13E,17Z)-3OH(5,6,15)); PA(20:2(11Z,14Z)/22:0); PA(20:2(11Z,14Z)/22:1(13Z)); PA(20:2(11Z,14Z)/22:2(13Z,16Z)); PA(20:2(11Z,14Z)/22:4(7Z,10Z,13Z,16Z)); PA(20:2(11Z,14Z)/22:5(4Z,7Z,10Z,13Z,16Z)); PA(20:2(11Z,14Z)/22:5(4Z,7Z,10Z,13Z,19Z)-O(16,17)); PA(20:2(11Z,14Z)/22:5(7Z,10Z,13Z,16Z,19Z)); PA(20:2(11Z,14Z)/22:6(4Z,7Z,10Z,12E,16Z,19Z)-OH(14)); PA(20:2(11Z,14Z)/22:6(4Z,7Z,10Z,13E,15E,19Z)-OH(17)); PA(20:2(11Z,14Z)/22:6(4Z,7Z,10Z,13Z,16Z,19Z)); PA(20:2(11Z,14Z)/22:6(4Z,7Z,11E,13Z,15E,19Z)-2OH(10S,17)); PA(20:2(11Z,14Z)/22:6(4Z,8Z,10Z,13Z,16Z,19Z)-OH(7)); PA(20:2(11Z,14Z)/22:6(5Z,7Z,10Z,13Z,16Z,19Z)-OH(4)); PA(20:2(11Z,14Z)/22:6(5Z,8E,10Z,13Z,15E,19Z)-2OH(7S, 17S)); PA(20:2(11Z,14Z)/24:0); PA(20:2(11Z,14Z)/24:1(15Z)); PA(20:2(11Z,14Z)/5-iso PGF2VI); PA(20:2(11Z,14Z)/6 keto-PGF1alpha); PA(20:2(11Z,14Z)/LTE4); PA(20:2(11Z,14Z)/PGD1); PA(20:2(11Z,14Z)/PGD2); PA(20:2(11Z,14Z)/PGE1)

Protein: 1-acylglycerol-3-phosphate O-acyltransferase 6 (Lysophosphatidic acid acyltransferase, zeta), isoform CRA_b (gene AGPAT6, UniProt Q2TU73, HMDBP09413, locus 8p11.21); also called SubName: Testis spermatogenesis apoptosis-related protein 7 (part 3 of 11)